# Cardiolipin Biosynthesis CL(20:2(11Z,14Z)/16:1(9Z)/16:0/20:3(11Z,14Z,17Z)) (SMP0661361)

Organism: Rattus norvegicus
Category: Metabolite Pathway / Metabolic
Propagated by homology from SMP0220828

## Summary
Cardiolipin (CL) is an important component of the inner mitochondrial membrane where it constitutes about 20% of the total lipid composition. It is essential for the optimal function of numerous enzymes that are involved in mitochondrial energy metabolism (Wikipedia). Cardiolipin biosynthesis occurs mainly in the mitochondria, but there also exists an alternative synthesis route for CDP-diacylglycerol that takes place in the endoplasmic reticulum. This second route may supplement this pathway. All membrane-localized enzymes are coloured dark green in the image. First, dihydroxyacetone phosphate (or glycerone phosphate) from glycolysis is used by the cytosolic enzyme glycerol-3-phosphate dehydrogenase [NAD(+)] to synthesize sn-glycerol 3-phosphate. Second, the mitochondrial outer membrane enzyme glycerol-3-phosphate acyltransferase esterifies an acyl-group to the sn-1 position of sn-glycerol 3-phosphate to form 1-acyl-sn-glycerol 3-phosphate (lysophosphatidic acid or LPA). Third, the enzyme 1-acyl-sn-glycerol-3-phosphate acyltransferase converts LPA into phosphatidic acid (PA or 1,2-diacyl-sn-glycerol 3-phosphate) by esterifying an acyl-group to the sn-2 position of the glycerol backbone. PA is then transferred to the inner mitochondrial membrane to continue cardiolipin synthesis. Fourth, magnesium-dependent phosphatidate cytidylyltransferase catalyzes the conversion of PA into CDP-diacylglycerol. Fifth, CDP-diacylglycerol--glycerol-3-phosphate 3-phosphatidyltransferase synthesizes phosphatidylglycerophosphate (PGP). Sixth, phosphatidylglycerophosphatase and protein-tyrosine phosphatase dephosphorylates PGP to form phosphatidylglycerol (PG). Last, cardiolipin synthase catalyzes the synthesis of cardiolipin by transferring a phosphatidyl group from a second CDP-diacylglycerol to PG. It requires a divalent metal cation cofactor.

## References
PMID 15057822, PMID 22673903, PMID 15489334, PMID 15632090